One subsystem of AGORA2 Streptococcus agalactiae MRI Z1 202, a genome-scale metabolic model of Streptococcus agalactiae MRI Z1 202, version 2.01: 7 reactions and 14 genes.

1. (2E,6E)-farnesyl-diphosphate diphosphate-lyase(alpha-farnesene-forming)
   Farnesyl diphosphate <=> alpha-Farnesene + Diphosphate  (cytosol)
   Genes: SAG0115_RS0100525 or WP_001269901.1

2. Hydroxymethylglutaryl CoA reductase (ir), EC 1.1.1.88
   2 H+ + Hydroxymethylglutaryl-CoA + 2 NADH => CoA + (R)-mevalonate + 2 NAD+  (cytosol)
   Genes: SAG0115_RS0100095

3. Mevalonate Kinase (ATP) Cytosol
   ATP + (R)-mevalonate => (R)-5-phosphonatomevalonate(3-) + ADP + H+  (cytosol)
   Genes: (WP_000659719.1 or SAG0115_RS0100140) or (SAG0115_RS0108830 or WP_000164268.1)

4. Phosphomevalonate Kinase, Cytosol
   (R)-5-phosphonatomevalonate(3-) + ATP => (R)-5-Diphosphomevalonate + ADP  (cytosol)
   Genes: WP_000241520.1 or SAG0115_RS0100130

5. Diphosphomevalonate Decarboxylase, Cytosol
   (R)-5-Diphosphomevalonate + ATP => ADP + CO2 + Isopentenyl diphosphate + phosphate  (cytosol)
   Genes: SAG0115_RS0100135 or WP_000348826.1

6. Isopentenyl-Diphosphate D-Isomerase, EC 5.3.3.2
   Isopentenyl diphosphate <=> Dimethylallyl diphosphate  (cytosol)
   Genes: SAG0115_RS0100125

7. Hydroxymethylglutaryl CoA synthase, EC 2.3.3.10
   CoA + H+ + Hydroxymethylglutaryl-CoA <=> Acetoacetyl-CoA + Acetyl-CoA + H2O  (cytosol)
   Genes: WP_001244949.1 or SAG0115_RS0100090

Subsystem: Squalene and cholesterol synthesis